SRR9222150.asm1 (Gibbons-Lab/2021_microbiome_course_data): Cysteine Metabolism
Organism: an organism or community that the file does not name
16 reactions and 24 genes.
The model file names no subsystems; reactions are grouped by the subsystem or pathway that their identifiers have in BiGG, VMH, KEGG or MetaCyc, so a group may be only a fragment of its pathway.

- 3-Sulfino-L-alanine + 2-Oxoglutarate + H+ <=> 3-Sulfinopyruvate + L-Glutamate in the cytosol. 3-sulfino-alanine transaminase (irreversible) (EC 2.6.1.1), encoded by k141_199_130 or k141_35_61.
- Cys Gly + H2O => L-Cysteine + Glycine in the cytosol. Alanyl aminopeptidase (cys-gly) (EC 3.4.11.1, 3.4.11.2, 3.4.11.23, 3.4.13.-, 3.4.13.18), encoded by k141_117_3 or k141_131_11 or k141_146_319 or k141_54_50 or (k141_134_91 and k141_66_48).
- L-Cysteine + H2O => Hydrogen sulfide + Ammonium + Pyruvate in the cytosol. Cysteine Desulfhydrase (EC 4.4.1.1, 4.4.1.28, 4.4.1.8), encoded by k141_109_98 or k141_131_30 or k141_231_80.
- O-Acetyl-L-serine + Hydrogen sulfide => Acetate + L-Cysteine + H+ in the cytosol. Cysteine synthase (EC 2.5.1.47, 2.5.1.65), encoded by k141_109_98 or k141_131_18.
- 2-Oxoglutarate + L-Cysteine => L-Glutamate + Mercaptopyruvate in the cytosol. Cysteine transaminase (EC 2.6.1.1, 2.6.1.3), encoded by k141_199_130 or k141_35_61.
- O-Acetyl-L-serine + Hydrogen sulfide => Acetate + L-Cysteine + H+ in the cytosol. Cysteine synthase (EC 2.5.1.47, 2.5.1.65), encoded by k141_131_18.
- 3-Sulfino-L-alanine + 2-Oxoglutarate + H+ => 3-Sulfinopyruvate + L-Glutamate in the cytosol. ASPA2, encoded by k141_35_61.
- ATP + GTP + H2O + Sulfate => Adenosine 5'-phosphosulfate + GDP + Phosphate + Diphosphate in the cytosol. Sulfate adenyltransferase (EC 2.7.7.4), encoded by k141_136_102 and k141_136_103.
- Adenosine 5'-phosphosulfate + ATP => ADP + H+ + 3'-Phosphoadenylyl sulfate in the cytosol. Adenylyl-sulfate kinase (EC 2.7.1.25), encoded by k141_136_101 or k141_136_103 or (k141_136_102 and k141_136_103).
- 3'-Phosphoadenylyl sulfate + Reduced thioredoxin => 2 H+ + Adenosine 3',5'-bisphosphate + Sulfite + Oxidized thioredoxin in the cytosol. Phosphoadenylyl-sulfate reductase (thioredoxin) (EC 1.8.4.8), encoded by k141_132_18 or k141_35_69.
- H2O + Adenosine 3',5'-bisphosphate => AMP + Phosphate in the cytosol. 3',5'-bisphosphate nucleotidase (EC 3.1.3.7, 3.1.3.97), encoded by k141_117_53 or k141_136_99.
- 5 H+ + 3 NADPH + Sulfite => 3 H2O + Hydrogen sulfide + 3 NADP+ in the cytosol. Sulfite reductase (NADPH2) (EC 1.8.1.2), encoded by k141_129_16 or k141_36_72.
- Acetyl-CoA + L-Serine <=> O-Acetyl-L-serine + CoA in the cytosol. Serine O-acetyltransferase (EC 2.3.1.30), encoded by k141_114_57 or k141_131_80 or k141_193_9.
- O-Acetyl-L-serine + Reduced thioredoxin + Thiosulfate => Acetate + L-Cysteine + H+ + Sulfite + Oxidized thioredoxin in the cytosol. Cysteine synthase  Thiosulfate (EC 2.5.1.47, 2.5.1.49, 4.2.99.8), encoded by k141_109_98 or k141_131_18.
- O-Acetyl-L-serine + Thiosulfate => Acetate + S-Sulfo-L-cysteine in the cytosol. O-acetyl-L-serine sulfhydrylase (EC 2.5.1.47), encoded by k141_131_18 or k141_231_80.
- 2 Reduced glutathione + S-Sulfo-L-cysteine => L-Cysteine + Oxidized glutathione + H+ + Sulfite in the cytosol. S-sulfo-L-cysteine sulfite lyase, no gene assigned.

Genes: k141_199_130, k141_35_61, k141_136_101, k141_136_103, k141_136_102, k141_109_98, k141_131_18, k141_117_3, k141_131_11, k141_146_319, k141_54_50, k141_134_91, k141_66_48, k141_117_53, k141_136_99, k141_131_30, k141_231_80, k141_132_18, k141_35_69, k141_114_57, k141_131_80, k141_193_9, k141_129_16, k141_36_72